Lactobacillus rhamnosus strain Lrh11 (Tjmoutinho/Lactobacillus): Carbon fixation in photosynthetic organisms
Organism: Lacticaseibacillus rhamnosus
3 reactions and 5 genes.
The model file names no subsystems; reactions are grouped by the subsystem or pathway that their identifiers have in BiGG, VMH, KEGG or MetaCyc, so a group may be only a fragment of its pathway.

- Sedoheptulose 1,7-bisphosphate <=> Glycerone-phosphate + D-Erythrose4-phosphate in the cytosol. Sedoheptulose 1,7-bisphosphate D-glyceraldehyde-3-phosphate-lyase (EC 4.1.2.-, 4.1.2.13), encoded by 47715_._148_._peg_._106 or 47715_._148_._peg_._2283 or 47715_._148_._peg_._799.
- H2O + Sedoheptulose 1,7-bisphosphate => Phosphate + Sedoheptulose7-phosphate in the cytosol. Sedoheptulose 1,7-bisphosphate 1-phosphohydrolase (EC 3.1.3.11, 3.1.3.37), encoded by 47715_._148_._peg_._1264.
- Phosphate + D-fructose-6-phosphate => H2O + Acetylphosphate + D-Erythrose4-phosphate in the cytosol. D-fructose-6-phosphate D-erythrose-4-phosphate-lyase (adding phosphate; acetyl-phosphate-forming) (EC 4.1.2.22), encoded by 47715_._148_._peg_._94.

Genes: 47715_._148_._peg_._106, 47715_._148_._peg_._2283, 47715_._148_._peg_._799, 47715_._148_._peg_._1264, 47715_._148_._peg_._94